Pathway: Biosynthesis of amino acids - Pseudomonas kurunegalensis
KEGG pathway pkk01230
Organism: Pseudomonas kurunegalensis (Prokaryotes > Bacteria > other Gammaproteobacteria > Pseudomonas)
Projected from a reference pathway through KEGG orthologs, so not all of it need apply to this organism.
Class: Pathway map

## Valine/isoleucine biosynthesis, pyruvate => valine / 2-oxobutanoate => isoleucine (module M00019, complete in this genome)
1) Pyruvate => (S)-2-Acetolactate. (S)-2-Acetolactate + CO2 <=> 2 Pyruvate (R00226, EC 2.2.1.6). Catalysed by acetolactate synthase I/II/III large subunit: QQ992_12475, QQ992_12690, QQ992_15855, QQ992_17735, QQ992_22015, QQ992_22865, QQ992_24230; acetolactate synthase I/III small subunit: ilvN (QQ992_24225).
2) (S)-2-Acetolactate <=> 3-Hydroxy-3-methyl-2-oxobutanoic acid (R05071, EC 1.1.1.86). Catalysed by ketol-acid reductoisomerase: ilvC (QQ992_24220).
3) 3-Hydroxy-3-methyl-2-oxobutanoic acid => (R)-2,3-Dihydroxy-3-methylbutanoate. (R)-2,3-Dihydroxy-3-methylbutanoate + NADP+ <=> 3-Hydroxy-3-methyl-2-oxobutanoic acid + NADPH + H+ (R04440, EC 1.1.1.86). Catalysed by ketol-acid reductoisomerase: ilvC.
  Alternative to steps 2-3: (S)-2-Acetolactate => (R)-2,3-Dihydroxy-3-methylbutanoate. (R)-2,3-Dihydroxy-3-methylbutanoate + NADP+ <=> (S)-2-Acetolactate + NADPH + H+ (R04439, EC 1.1.1.86). Catalysed by ketol-acid reductoisomerase: ilvC.
4) (R)-2,3-Dihydroxy-3-methylbutanoate => 3-Methyl-2-oxobutanoic acid. (R)-2,3-Dihydroxy-3-methylbutanoate <=> 3-Methyl-2-oxobutanoic acid + H2O (R04441, EC 4.2.1.9). Catalysed by dihydroxy-acid dehydratase: ilvD (QQ992_26625).
5) 3-Methyl-2-oxobutanoic acid <=> L-Valine. L-Valine + 2-Oxoglutarate <=> 3-Methyl-2-oxobutanoic acid + L-Glutamate (R01214, EC 2.6.1.42). Catalysed by branched-chain amino acid aminotransferase: QQ992_11720.
6) New starting compound: 2-Oxobutanoate => (S)-2-Aceto-2-hydroxybutanoate. Pyruvate + 2-Oxobutanoate <=> (S)-2-Aceto-2-hydroxybutanoate + CO2 (R08648, EC 2.2.1.6). Catalysed by acetolactate synthase I/II/III large subunit: QQ992_12475, QQ992_12690, QQ992_15855, QQ992_17735, QQ992_22015, QQ992_22865, QQ992_24230; acetolactate synthase I/III small subunit: ilvN.
7) (S)-2-Aceto-2-hydroxybutanoate <=> (R)-3-Hydroxy-3-methyl-2-oxopentanoate (R05069, EC 1.1.1.86). Catalysed by ketol-acid reductoisomerase: ilvC.
8) (R)-3-Hydroxy-3-methyl-2-oxopentanoate => (R)-2,3-Dihydroxy-3-methylpentanoate. (R)-2,3-Dihydroxy-3-methylpentanoate + NADP+ <=> (R)-3-Hydroxy-3-methyl-2-oxopentanoate + NADPH + H+ (R05068, EC 1.1.1.86). Catalysed by ketol-acid reductoisomerase: ilvC.
9) (R)-2,3-Dihydroxy-3-methylpentanoate => (S)-3-Methyl-2-oxopentanoic acid. (R)-2,3-Dihydroxy-3-methylpentanoate <=> (S)-3-Methyl-2-oxopentanoic acid + H2O (R05070, EC 4.2.1.9). Catalysed by dihydroxy-acid dehydratase: ilvD.
10) (S)-3-Methyl-2-oxopentanoic acid <=> L-Isoleucine. L-Isoleucine + 2-Oxoglutarate <=> (S)-3-Methyl-2-oxopentanoic acid + L-Glutamate (R02199, EC 2.6.1.42). Catalysed by branched-chain amino acid aminotransferase: QQ992_11720.

## Lysine biosynthesis, succinyl-DAP pathway, aspartate => lysine (module M00016, complete in this genome)
1) L-Aspartate => 4-Phospho-L-aspartate. ATP + L-Aspartate <=> ADP + 4-Phospho-L-aspartate (R00480, EC 2.7.2.4). Catalysed by aspartate kinase: QQ992_20540.
2) 4-Phospho-L-aspartate => L-Aspartate 4-semialdehyde. L-Aspartate 4-semialdehyde + Orthophosphate + NADP+ <=> 4-Phospho-L-aspartate + NADPH + H+ (R02291, EC 1.2.1.11). Catalysed by aspartate-semialdehyde dehydrogenase: asd (QQ992_07910).
3) L-Aspartate 4-semialdehyde => (2S,4S)-4-Hydroxy-2,3,4,5-tetrahydrodipicolinate. L-Aspartate 4-semialdehyde + Pyruvate <=> (2S,4S)-4-Hydroxy-2,3,4,5-tetrahydrodipicolinate + H2O (R10147, EC 4.3.3.7). Catalysed by 4-hydroxy-tetrahydrodipicolinate synthase: QQ992_08170, dapA (QQ992_15570), QQ992_15590, QQ992_21155, dapA (QQ992_21385).
4) (2S,4S)-4-Hydroxy-2,3,4,5-tetrahydrodipicolinate => 2,3,4,5-Tetrahydrodipicolinate. 2,3,4,5-Tetrahydrodipicolinate + NAD+ + H2O <=> (2S,4S)-4-Hydroxy-2,3,4,5-tetrahydrodipicolinate + NADH + H+ (R04198, EC 1.17.1.8). Catalysed by 4-hydroxy-tetrahydrodipicolinate reductase: dapB (QQ992_24475). Alternatively: 2,3,4,5-Tetrahydrodipicolinate + NADP+ + H2O <=> (2S,4S)-4-Hydroxy-2,3,4,5-tetrahydrodipicolinate + NADPH + H+ (R04199, EC 1.17.1.8). Catalysed by 4-hydroxy-tetrahydrodipicolinate reductase: dapB.
5) 2,3,4,5-Tetrahydrodipicolinate => N-Succinyl-2-L-amino-6-oxoheptanedioate. Succinyl-CoA + 2,3,4,5-Tetrahydrodipicolinate + H2O <=> CoA + N-Succinyl-2-L-amino-6-oxoheptanedioate (R04365, EC 2.3.1.117). Catalysed by 2,3,4,5-tetrahydropyridine-2,6-dicarboxylate N-succinyltransferase: dapD (QQ992_06010).
6) N-Succinyl-2-L-amino-6-oxoheptanedioate => N-Succinyl-LL-2,6-diaminoheptanedioate. N-Succinyl-LL-2,6-diaminoheptanedioate + 2-Oxoglutarate <=> N-Succinyl-2-L-amino-6-oxoheptanedioate + L-Glutamate (R04475, EC 2.6.1.17). Catalysed by acetylornithine/N-succinyldiaminopimelate aminotransferase: QQ992_01840; N-succinyldiaminopimelate aminotransferase: dapC (QQ992_06035).
7) N-Succinyl-LL-2,6-diaminoheptanedioate => LL-2,6-Diaminoheptanedioate. N-Succinyl-LL-2,6-diaminoheptanedioate + H2O <=> Succinate + LL-2,6-Diaminoheptanedioate (R02734, EC 3.5.1.18). Catalysed by succinyl-diaminopimelate desuccinylase: dapE (QQ992_05985).
8) LL-2,6-Diaminoheptanedioate <=> meso-2,6-Diaminoheptanedioate (R02735, EC 5.1.1.7). Catalysed by diaminopimelate epimerase: dapF (QQ992_27150).
9) meso-2,6-Diaminoheptanedioate => L-Lysine. meso-2,6-Diaminoheptanedioate <=> L-Lysine + CO2 (R00451, EC 4.1.1.20). Catalysed by diaminopimelate decarboxylase: lysA (QQ992_08315), lysA (QQ992_27145).

## Histidine biosynthesis, PRPP => histidine (module M00026, complete in this genome)
1) 5-Phospho-alpha-D-ribose 1-diphosphate => 1-(5-Phospho-D-ribosyl)-ATP. 1-(5-Phospho-D-ribosyl)-ATP + Diphosphate <=> ATP + 5-Phospho-alpha-D-ribose 1-diphosphate (R01071, EC 2.4.2.17). Catalysed by ATP phosphoribosyltransferase: hisG (QQ992_05095); ATP phosphoribosyltransferase regulatory subunit: QQ992_25395.
2) 1-(5-Phospho-D-ribosyl)-ATP => Phosphoribosyl-AMP. 1-(5-Phospho-D-ribosyl)-ATP + H2O <=> Phosphoribosyl-AMP + Diphosphate (R04035, EC 3.6.1.31). Catalysed by phosphoribosyl-ATP pyrophosphohydrolase: QQ992_26020.
3) Phosphoribosyl-AMP => 5-(5-Phospho-D-ribosylaminoformimino)-1-(5-phosphoribosyl)-imidazole-4-carboxamide. Phosphoribosyl-AMP + H2O <=> 5-(5-Phospho-D-ribosylaminoformimino)-1-(5-phosphoribosyl)-imidazole-4-carboxamide (R04037, EC 3.5.4.19). Catalysed by phosphoribosyl-AMP cyclohydrolase: hisI (QQ992_26015).
4) 5-(5-Phospho-D-ribosylaminoformimino)-1-(5-phosphoribosyl)-imidazole-4-carboxamide <=> N-(5'-Phospho-D-1'-ribulosylformimino)-5-amino-1-(5''-phospho-D-ribosyl)-4-imidazolecarboxamide (R04640, EC 5.3.1.16). Catalysed by phosphoribosylformimino-5-aminoimidazole carboxamide ribotide isomerase: hisA (QQ992_01415).
5) N-(5'-Phospho-D-1'-ribulosylformimino)-5-amino-1-(5''-phospho-D-ribosyl)-4-imidazolecarboxamide => D-erythro-1-(Imidazol-4-yl)glycerol 3-phosphate. N-(5'-Phospho-D-1'-ribulosylformimino)-5-amino-1-(5''-phospho-D-ribosyl)-4-imidazolecarboxamide + L-Glutamine <=> D-erythro-1-(Imidazol-4-yl)glycerol 3-phosphate + 1-(5'-Phosphoribosyl)-5-amino-4-imidazolecarboxamide + L-Glutamate (R04558, EC 4.3.2.10). Catalysed by imidazole glycerol-phosphate synthase subunit HisF: hisF (QQ992_01420); imidazole glycerol-phosphate synthase subunit HisH: hisH (QQ992_01405).
6) D-erythro-1-(Imidazol-4-yl)glycerol 3-phosphate => 3-(Imidazol-4-yl)-2-oxopropyl phosphate. D-erythro-1-(Imidazol-4-yl)glycerol 3-phosphate <=> 3-(Imidazol-4-yl)-2-oxopropyl phosphate + H2O (R03457, EC 4.2.1.19). Catalysed by imidazoleglycerol-phosphate dehydratase: hisB (QQ992_01400).
7) 3-(Imidazol-4-yl)-2-oxopropyl phosphate => L-Histidinol phosphate. L-Histidinol phosphate + 2-Oxoglutarate <=> 3-(Imidazol-4-yl)-2-oxopropyl phosphate + L-Glutamate (R03243, EC 2.6.1.9). Catalysed by histidinol-phosphate aminotransferase: hisC (QQ992_05105), QQ992_19455.
8) L-Histidinol phosphate => L-Histidinol. L-Histidinol phosphate + H2O <=> L-Histidinol + Orthophosphate (R03013, EC 3.1.3.15). Catalysed by histidinol-phosphatase: hisN (QQ992_13280); histidinol-phosphatase: QQ992_06655, QQ992_26725.
9) L-Histidinol => L-Histidinal. L-Histidinol + NAD+ <=> L-Histidinal + NADH + H+ (R03012, EC 1.1.1.23). Catalysed by histidinol dehydrogenase: hisD (QQ992_05100).
10) L-Histidinal => L-Histidine. L-Histidinal + H2O + NAD+ <=> L-Histidine + NADH + H+ (R01163, EC 1.1.1.23). Catalysed by histidinol dehydrogenase: hisD.

## Shikimate pathway, phosphoenolpyruvate + erythrose-4P => chorismate (module M00022, complete in this genome)
1) Phosphoenolpyruvate + D-Erythrose 4-phosphate => 2-Dehydro-3-deoxy-D-arabino-heptonate 7-phosphate. Phosphoenolpyruvate + D-Erythrose 4-phosphate + H2O <=> 2-Dehydro-3-deoxy-D-arabino-heptonate 7-phosphate + Orthophosphate (R01826, EC 2.5.1.54). Catalysed by 3-deoxy-7-phosphoheptulonate synthase: QQ992_07460, QQ992_09500, QQ992_13585.
2) 2-Dehydro-3-deoxy-D-arabino-heptonate 7-phosphate => 3-Dehydroquinate. 2-Dehydro-3-deoxy-D-arabino-heptonate 7-phosphate <=> 3-Dehydroquinate + Orthophosphate (R03083, EC 4.2.3.4). Catalysed by 3-dehydroquinate synthase: aroB (QQ992_26385).
3) 3-Dehydroquinate => 3-Dehydroshikimate. 3-Dehydroquinate <=> 3-Dehydroshikimate + H2O (R03084, EC 4.2.1.10). Catalysed by 3-dehydroquinate dehydratase II: aroQ (QQ992_03140), aroQ (QQ992_09905).
4) 3-Dehydroshikimate => Shikimate. Shikimate + NADP+ <=> 3-Dehydroshikimate + NADPH + H+ (R02413, EC 1.1.1.25). Catalysed by shikimate dehydrogenase: aroE (QQ992_00145), QQ992_16050.
5) Shikimate => Shikimate 3-phosphate. ATP + Shikimate <=> ADP + Shikimate 3-phosphate (R02412, EC 2.7.1.71). Catalysed by shikimate kinase: aroK (QQ992_26390).
6) Shikimate 3-phosphate => 5-O-(1-Carboxyvinyl)-3-phosphoshikimate. Phosphoenolpyruvate + Shikimate 3-phosphate <=> Orthophosphate + 5-O-(1-Carboxyvinyl)-3-phosphoshikimate (R03460, EC 2.5.1.19). Catalysed by cyclohexadieny/prephenate dehydrogenase / 3-phosphoshikimate 1-carboxyvinyltransferase: QQ992_06925.
7) 5-O-(1-Carboxyvinyl)-3-phosphoshikimate => Chorismate. 5-O-(1-Carboxyvinyl)-3-phosphoshikimate <=> Chorismate + Orthophosphate (R01714, EC 4.2.3.5). Catalysed by chorismate synthase: aroC (QQ992_07300).

## Tryptophan biosynthesis, chorismate => tryptophan (module M00023, complete in this genome)
1) Chorismate => Anthranilate. Chorismate + Ammonia <=> Anthranilate + Pyruvate + H2O (R00985, EC 4.1.3.27). Catalysed by anthranilate synthase component I: trpE (QQ992_02365); anthranilate synthase component II: QQ992_02375. Alternatively: Chorismate + L-Glutamine <=> Anthranilate + Pyruvate + L-Glutamate (R00986, EC 4.1.3.27). Catalysed by anthranilate synthase component I: trpE; anthranilate synthase component II: QQ992_02375.
2) Anthranilate => N-(5-Phospho-D-ribosyl)anthranilate. N-(5-Phospho-D-ribosyl)anthranilate + Diphosphate <=> Anthranilate + 5-Phospho-alpha-D-ribose 1-diphosphate (R01073, EC 2.4.2.18). Catalysed by anthranilate phosphoribosyltransferase: trpD (QQ992_02380).
3) N-(5-Phospho-D-ribosyl)anthranilate <=> 1-(2-Carboxyphenylamino)-1-deoxy-D-ribulose 5-phosphate (R03509, EC 5.3.1.24). Catalysed by phosphoribosylanthranilate isomerase: QQ992_07955.
4) 1-(2-Carboxyphenylamino)-1-deoxy-D-ribulose 5-phosphate => Indoleglycerol phosphate. 1-(2-Carboxyphenylamino)-1-deoxy-D-ribulose 5-phosphate <=> Indoleglycerol phosphate + CO2 + H2O (R03508, EC 4.1.1.48). Catalysed by indole-3-glycerol phosphate synthase: trpC (QQ992_02385).
5) Indoleglycerol phosphate => L-Tryptophan. L-Serine + Indoleglycerol phosphate <=> L-Tryptophan + D-Glyceraldehyde 3-phosphate + H2O (R02722, EC 4.2.1.20). Catalysed by tryptophan synthase alpha chain: trpA (QQ992_00175); tryptophan synthase beta chain: trpB (QQ992_00180).

## Ornithine biosynthesis, glutamate => ornithine (module M00028, complete in this genome)
1) L-Glutamate => N-Acetyl-L-glutamate. Acetyl-CoA + L-Glutamate <=> CoA + N-Acetyl-L-glutamate (R00259, EC 2.3.1.1). Catalysed by glutamate N-acetyltransferase / amino-acid N-acetyltransferase: argJ (QQ992_23290); amino-acid N-acetyltransferase: argA (QQ992_26925).
2) N-Acetyl-L-glutamate => N-Acetyl-L-glutamate 5-phosphate. ATP + N-Acetyl-L-glutamate <=> ADP + N-Acetyl-L-glutamate 5-phosphate (R02649, EC 2.7.2.8). Catalysed by acetylglutamate kinase: argB (QQ992_27470).
3) N-Acetyl-L-glutamate 5-phosphate => N-Acetyl-L-glutamate 5-semialdehyde. N-Acetyl-L-glutamate 5-semialdehyde + Orthophosphate + NADP+ <=> N-Acetyl-L-glutamate 5-phosphate + NADPH + H+ (R03443, EC 1.2.1.38). Catalysed by N-acetyl-gamma-glutamyl-phosphate reductase: argC (QQ992_02435), argC (QQ992_10995).
4) N-Acetyl-L-glutamate 5-semialdehyde => N-Acetylornithine. N-Acetylornithine + 2-Oxoglutarate <=> N-Acetyl-L-glutamate 5-semialdehyde + L-Glutamate (R02283, EC 2.6.1.11). Catalysed by acetylornithine/N-succinyldiaminopimelate aminotransferase: QQ992_01840.
5) N-Acetylornithine => L-Ornithine. N-Acetylornithine + H2O <=> Acetate + L-Ornithine (R00669, EC 3.5.1.16). Catalysed by acetylornithine deacetylase: argE (QQ992_11395), argE (QQ992_26930). Alternatively: N-Acetylornithine + L-Glutamate <=> L-Ornithine + N-Acetyl-L-glutamate (R02282, EC 2.3.1.35). Catalysed by glutamate N-acetyltransferase / amino-acid N-acetyltransferase: argJ.

## Glycolysis, core module involving three-carbon compounds (module M00002, complete in this genome)
1) Glycerone phosphate <=> D-Glyceraldehyde 3-phosphate. D-Glyceraldehyde 3-phosphate <=> Glycerone phosphate (R01015, EC 5.3.1.1). Catalysed by triosephosphate isomerase (TIM): tpiA (QQ992_24425).
2) D-Glyceraldehyde 3-phosphate <=> 3-Phospho-D-glyceroyl phosphate. D-Glyceraldehyde 3-phosphate + Orthophosphate + NAD+ <=> 3-Phospho-D-glyceroyl phosphate + NADH + H+ (R01061, EC 1.2.1.12). Catalysed by glyceraldehyde 3-phosphate dehydrogenase (phosphorylating): gap (QQ992_05330), QQ992_08675.
3) 3-Phospho-D-glyceroyl phosphate <=> 3-Phospho-D-glycerate. ATP + 3-Phospho-D-glycerate <=> ADP + 3-Phospho-D-glyceroyl phosphate (R01512, EC 2.7.2.3). Catalysed by phosphoglycerate kinase: QQ992_25755.
4) 3-Phospho-D-glycerate <=> 2-Phospho-D-glycerate. 2-Phospho-D-glycerate <=> 3-Phospho-D-glycerate (R01518, EC 5.4.2.12). Catalysed by 2,3-bisphosphoglycerate-independent phosphoglycerate mutase: gpmI (QQ992_26215).
5) 2-Phospho-D-glycerate <=> Phosphoenolpyruvate. 2-Phospho-D-glycerate <=> Phosphoenolpyruvate + H2O (R00658, EC 4.2.1.11). Catalysed by enolase 1/2/3: eno (QQ992_06145).
6) Phosphoenolpyruvate => Pyruvate. ATP + Pyruvate <=> ADP + Phosphoenolpyruvate (R00200, EC 2.7.1.40). Catalysed by pyruvate kinase: pyk (QQ992_19845), pyk (QQ992_23040).

## Threonine biosynthesis, aspartate => homoserine => threonine (module M00018, complete in this genome)
1) L-Aspartate => 4-Phospho-L-aspartate. Reaction R00480 (QQ992_20540), as in step 1 of module M00016.
2) 4-Phospho-L-aspartate => L-Aspartate 4-semialdehyde. Reaction R02291 (asd), as in step 2 of module M00016.
3) L-Aspartate 4-semialdehyde => L-Homoserine. L-Homoserine + NAD+ <=> L-Aspartate 4-semialdehyde + NADH + H+ (R01773, EC 1.1.1.3). Catalysed by homoserine dehydrogenase: QQ992_05670. Alternatively: L-Homoserine + NADP+ <=> L-Aspartate 4-semialdehyde + NADPH + H+ (R01775, EC 1.1.1.3). Catalysed by homoserine dehydrogenase: QQ992_05670.
4) L-Homoserine => O-Phospho-L-homoserine. ATP + L-Homoserine <=> ADP + O-Phospho-L-homoserine (R01771, EC 2.7.1.39). Catalysed by homoserine kinase type II: QQ992_00375.
5) O-Phospho-L-homoserine => L-Threonine. O-Phospho-L-homoserine + H2O <=> L-Threonine + Orthophosphate (R01466, EC 4.2.3.1). Catalysed by threonine synthase: thrC (QQ992_05675).

## Pentose phosphate pathway, non-oxidative phase, fructose-6P => ribose-5P (module M00007, complete in this genome)
1) D-Fructose 6-phosphate + D-Glyceraldehyde 3-phosphate <=> D-Erythrose 4-phosphate + D-Xylulose 5-phosphate (R01067, EC 2.2.1.1). Catalysed by transketolase: tkt (QQ992_25765).
2) D-Erythrose 4-phosphate + D-Fructose 6-phosphate <=> Sedoheptulose 7-phosphate + D-Glyceraldehyde 3-phosphate. Sedoheptulose 7-phosphate + D-Glyceraldehyde 3-phosphate <=> D-Erythrose 4-phosphate + D-Fructose 6-phosphate (R08575, EC 2.2.1.2). Catalysed by transaldolase: tal (QQ992_08770).
3) Sedoheptulose 7-phosphate + D-Glyceraldehyde 3-phosphate <=> D-Ribose 5-phosphate + D-Xylulose 5-phosphate (R01641, EC 2.2.1.1). Catalysed by transketolase: tkt.
4) D-Xylulose 5-phosphate <=> D-Ribulose 5-phosphate. D-Ribulose 5-phosphate <=> D-Xylulose 5-phosphate (R01529, EC 5.1.3.1). Catalysed by ribulose-phosphate 3-epimerase: rpe (QQ992_02355).
5) D-Ribulose 5-phosphate <=> D-Ribose 5-phosphate. D-Ribose 5-phosphate <=> D-Ribulose 5-phosphate (R01056, EC 5.3.1.6). Catalysed by ribose 5-phosphate isomerase A: rpiA (QQ992_26740).

## Serine biosynthesis, glycerate-3P => serine (module M00020, complete in this genome)
1) 3-Phospho-D-glycerate <=> 3-Phosphonooxypyruvate. 3-Phospho-D-glycerate + NAD+ <=> 3-Phosphonooxypyruvate + NADH + H+ (R01513, EC 1.1.1.95). Catalysed by D-3-phosphoglycerate dehydrogenase / 2-oxoglutarate reductase: serA (QQ992_26765).
2) 3-Phosphonooxypyruvate <=> O-Phospho-L-serine. O-Phospho-L-serine + 2-Oxoglutarate <=> 3-Phosphonooxypyruvate + L-Glutamate (R04173, EC 2.6.1.52). Catalysed by phosphoserine aminotransferase: serC (QQ992_06915).
3) O-Phospho-L-serine => L-Serine. O-Phospho-L-serine + H2O <=> L-Serine + Orthophosphate (R00582, EC 3.1.3.3). Catalysed by phosphoserine phosphatase: serB (QQ992_25490).

## Phenylalanine biosynthesis, chorismate => phenylpyruvate => phenylalanine (module M00024, complete in this genome)
1) Chorismate <=> Prephenate (R01715, EC 5.4.99.5). Catalysed by chorismate mutase / prephenate dehydratase: pheA (QQ992_06920).
2) Prephenate => Phenylpyruvate. Prephenate <=> Phenylpyruvate + H2O + CO2 (R01373, EC 4.2.1.51). Catalysed by chorismate mutase / prephenate dehydratase: pheA.
3) Phenylpyruvate => L-Phenylalanine. L-Phenylalanine + 2-Oxoglutarate <=> Phenylpyruvate + L-Glutamate (R00694, EC 2.6.1.1, 2.6.1.57, 2.6.1.9). Catalysed by aspartate aminotransferase: QQ992_12890, QQ992_14555, QQ992_15870; histidinol-phosphate aminotransferase: hisC, QQ992_19455; aromatic-amino-acid transaminase: QQ992_07800, QQ992_11255, QQ992_12800, QQ992_17740.

## Tyrosine biosynthesis, chorismate => arogenate => tyrosine (module M00040, complete in this genome)
1) Chorismate => Prephenate. Reaction R01715 (pheA), as in step 1 of module M00024.
2) Prephenate => L-Arogenate. Oxaloacetate + L-Arogenate <=> L-Aspartate + Prephenate (R01731, EC 2.6.1.57). Catalysed by aromatic-amino-acid transaminase: QQ992_07800, QQ992_11255, QQ992_12800, QQ992_17740.
3) L-Arogenate => L-Tyrosine. L-Arogenate + NAD+ <=> L-Tyrosine + CO2 + NADH + H+ (R00732, EC 1.3.1.43). Catalysed by cyclohexadieny/prephenate dehydrogenase / 3-phosphoshikimate 1-carboxyvinyltransferase: QQ992_06925.

## Citrate cycle, first carbon oxidation, oxaloacetate => 2-oxoglutarate (module M00010, complete in this genome)
1) Oxaloacetate + Acetyl-CoA => Citrate. Citrate + CoA <=> Acetyl-CoA + H2O + Oxaloacetate (R00351, EC 2.3.3.1, 2.3.3.5). Catalysed by citrate synthase: gltA (QQ992_19340); 2-methylcitrate synthase: prpC (QQ992_09555).
2) Citrate => Isocitrate. Citrate <=> cis-Aconitate + H2O (R01325, EC 4.2.1.3). Catalysed by aconitate hydratase 2 / 2-methylisocitrate dehydratase: acnB (QQ992_09575); aconitate hydratase A / 2-methylisocitrate dehydratase: acnA (QQ992_08495). Then: Isocitrate <=> cis-Aconitate + H2O (R01900, EC 4.2.1.3). Catalysed by aconitate hydratase 2 / 2-methylisocitrate dehydratase: acnB; aconitate hydratase A / 2-methylisocitrate dehydratase: acnA. Alternatively: Citrate <=> Isocitrate (R01324, EC 4.2.1.3). Catalysed by aconitate hydratase 2 / 2-methylisocitrate dehydratase: acnB; aconitate hydratase A / 2-methylisocitrate dehydratase: acnA.
3) Isocitrate => 2-Oxoglutarate. Isocitrate + NADP+ <=> Oxalosuccinate + NADPH + H+ (R01899, EC 1.1.1.42). Catalysed by isocitrate dehydrogenase: icd (QQ992_18550), QQ992_18555. Then: Oxalosuccinate <=> 2-Oxoglutarate + CO2 (R00268, EC 1.1.1.42). Catalysed by isocitrate dehydrogenase: icd, QQ992_18555. Alternatively: Isocitrate + NADP+ <=> 2-Oxoglutarate + CO2 + NADPH + H+ (R00267, EC 1.1.1.42). Catalysed by isocitrate dehydrogenase: icd, QQ992_18555.

## Proline biosynthesis, glutamate => proline (module M00015, complete in this genome)
1) L-Glutamate => L-Glutamyl 5-phosphate. ATP + L-Glutamate <=> ADP + L-Glutamyl 5-phosphate (R00239, EC 2.7.2.11). Catalysed by glutamate 5-kinase: proB (QQ992_03800).
2) L-Glutamyl 5-phosphate => L-Glutamate 5-semialdehyde. L-Glutamate 5-semialdehyde + Orthophosphate + NADP+ <=> L-Glutamyl 5-phosphate + NADPH + H+ (R03313, EC 1.2.1.41). Catalysed by glutamate-5-semialdehyde dehydrogenase: QQ992_25005.
3) L-Glutamate 5-semialdehyde => (S)-1-Pyrroline-5-carboxylate. L-Glutamate 5-semialdehyde <=> (S)-1-Pyrroline-5-carboxylate + H2O (R03314). Non-enzymatic.
4) (S)-1-Pyrroline-5-carboxylate => L-Proline. L-Proline + NADP+ <=> (S)-1-Pyrroline-5-carboxylate + NADPH + H+ (R01251, EC 1.5.1.2). Catalysed by pyrroline-5-carboxylate reductase: proC (QQ992_26470).

## Arginine biosynthesis, ornithine => arginine (module M00844, complete in this genome)
1) Carbamoyl phosphate + L-Ornithine => L-Citrulline. Carbamoyl phosphate + L-Ornithine <=> Orthophosphate + L-Citrulline (R01398, EC 2.1.3.3). Catalysed by ornithine carbamoyltransferase: QQ992_05285, argF (QQ992_22425).
2) L-Citrulline + L-Aspartate => N-(L-Arginino)succinate. ATP + L-Citrulline + L-Aspartate <=> AMP + Diphosphate + N-(L-Arginino)succinate (R01954, EC 6.3.4.5). Catalysed by argininosuccinate synthase: QQ992_22380.
3) N-(L-Arginino)succinate => L-Arginine + Fumarate. N-(L-Arginino)succinate <=> Fumarate + L-Arginine (R01086, EC 4.3.2.1). Catalysed by argininosuccinate lyase: argH (QQ992_00745).

## Cysteine biosynthesis, serine => cysteine (module M00021, complete in this genome)
1) L-Serine => O-Acetyl-L-serine. L-Serine + Acetyl-CoA <=> O-Acetyl-L-serine + CoA (R00586, EC 2.3.1.30). Catalysed by serine O-acetyltransferase: QQ992_01010, cysE (QQ992_04655), QQ992_13390, QQ992_22270.
2) O-Acetyl-L-serine + Hydrogen sulfide => L-Cysteine. O-Acetyl-L-serine + Hydrogen sulfide <=> L-Cysteine + Acetate (R00897, EC 2.5.1.47). Catalysed by cysteine synthase: cysK (QQ992_21075).

## Methionine biosynthesis, aspartate => homoserine => methionine (module M00017, partly present)
1) L-Aspartate => 4-Phospho-L-aspartate. Reaction R00480 (QQ992_20540), as in step 1 of module M00016.
2) 4-Phospho-L-aspartate => L-Aspartate 4-semialdehyde. Reaction R02291 (asd), as in step 2 of module M00016.
3) L-Aspartate 4-semialdehyde => L-Homoserine. Reaction R01773 (QQ992_05670), as in step 3 of module M00018. Alternatively: Reaction R01775 (QQ992_05670), as in step 3 of module M00018.
4) L-Homoserine => O-Succinyl-L-homoserine. Succinyl-CoA + L-Homoserine <=> CoA + O-Succinyl-L-homoserine (R01777, EC 2.3.1.46). Catalysed by homoserine O-acetyltransferase/O-succinyltransferase: QQ992_26480.
5) O-Succinyl-L-homoserine => L-Cystathionine. Reaction R03260. No gene is listed for this step.
6) From the product of step 3: L-Homoserine => O-Phospho-L-homoserine. Reaction R01771 (QQ992_00375), as in step 4 of module M00018.
7) O-Phospho-L-homoserine => L-Cystathionine. Reaction R13363. No gene is listed for this step.
8) L-Cystathionine => L-Homocysteine. L-Cystathionine + H2O <=> L-Homocysteine + Ammonia + Pyruvate (R01286, EC 4.4.1.13). Catalysed by cysteine-S-conjugate beta-lyase: metC (QQ992_15365).
9) L-Homocysteine => L-Methionine. 5-Methyltetrahydrofolate + L-Homocysteine <=> Tetrahydrofolate + L-Methionine (R00946, EC 2.1.1.13). Catalysed by 5-methyltetrahydrofolate--homocysteine methyltransferase: metH (QQ992_09755). Alternatively: 5-Methyltetrahydropteroyltri-L-glutamate + L-Homocysteine <=> Tetrahydropteroyltri-L-glutamate + L-Methionine (R04405, EC 2.1.1.14). Catalysed by 5-methyltetrahydropteroyltriglutamate--homocysteine methyltransferase: QQ992_15135, QQ992_23955.

## Tyrosine biosynthesis, chorismate => HPP => tyrosine (module M00025, partly present)
1) Chorismate => Prephenate. Reaction R01715 (pheA), as in step 1 of module M00024.
2) Prephenate => 3-(4-Hydroxyphenyl)pyruvate. Prephenate + NAD+ <=> 3-(4-Hydroxyphenyl)pyruvate + CO2 + NADH + H+ (R01728, EC 1.3.1.12). Catalysed by cyclohexadieny/prephenate dehydrogenase / 3-phosphoshikimate 1-carboxyvinyltransferase: QQ992_06925.
3) 3-(4-Hydroxyphenyl)pyruvate => L-Tyrosine. L-Tyrosine + 2-Oxoglutarate <=> 3-(4-Hydroxyphenyl)pyruvate + L-Glutamate (R00734, EC 2.6.1.1, 2.6.1.57, 2.6.1.9). Catalysed by aspartate aminotransferase: QQ992_12890, QQ992_14555, QQ992_15870; histidinol-phosphate aminotransferase: hisC, QQ992_19455; aromatic-amino-acid transaminase: QQ992_07800, QQ992_11255, QQ992_12800, QQ992_17740.

## Isoleucine biosynthesis, pyruvate => 2-oxobutanoate (module M00535, partly present)
1) Pyruvate => (R)-2-Methylmalate. Reaction R07399. No gene is listed for this step.
2) (R)-2-Methylmalate => 2-Methylmaleate. (R)-2-Methylmalate <=> 2-Methylmaleate + H2O (R03896, EC 4.2.1.35). Catalysed by 3-isopropylmalate/(R)-2-methylmalate dehydratase large subunit: leuC (QQ992_07890); 3-isopropylmalate/(R)-2-methylmalate dehydratase small subunit: leuD (QQ992_07895).
3) 2-Methylmaleate => D-erythro-3-Methylmalate. 2-Methylmaleate + H2O <=> D-erythro-3-Methylmalate (R03898, EC 4.2.1.35). Catalysed by 3-isopropylmalate/(R)-2-methylmalate dehydratase large subunit: leuC; 3-isopropylmalate/(R)-2-methylmalate dehydratase small subunit: leuD.
4) D-erythro-3-Methylmalate => 2-Oxobutanoate. 2-Oxobutanoate + CO2 + NADH + H+ <=> D-erythro-3-Methylmalate + NAD+ (R00994, EC 1.1.1.85). Catalysed by 3-isopropylmalate dehydrogenase: leuB (QQ992_07905).

## Further reactions
  N-Acetyl-L-citrulline => L-Citrulline. N-Acetyl-L-citrulline + H2O <=> Acetate + L-Citrulline (R09107, EC 3.5.1.16). Catalysed by acetylornithine deacetylase: argE.
  L-Threonine => 2-Oxobutanoate. L-Threonine <=> 2-Oxobutanoate + Ammonia (R00996, EC 4.3.1.19). Catalysed by threonine dehydratase: ilvA (QQ992_12085), ilvA (QQ992_26735).
  L-Methionine => S-Adenosyl-L-methionine. Orthophosphate + Diphosphate + S-Adenosyl-L-methionine <=> ATP + L-Methionine + H2O (R00177, EC 2.5.1.6). Catalysed by S-adenosylmethionine synthetase: metK (QQ992_25775).
  S-Adenosyl-L-homocysteine => S-Ribosyl-L-homocysteine. S-Adenosyl-L-homocysteine + H2O <=> S-Ribosyl-L-homocysteine + Adenine (R00194, EC 3.2.2.9). Catalysed by adenosylhomocysteine nucleosidase: QQ992_13060.
  L-Cystathionine => L-Cysteine. L-Cystathionine + H2O <=> L-Cysteine + Ammonia + 2-Oxobutanoate (R01001, EC 4.4.1.1). Catalysed by cystathionine gamma-lyase: QQ992_21220.
  L-Arginine => L-Ornithine + Urea. L-Arginine + H2O <=> L-Ornithine + Urea (R00551, EC 3.5.3.1). Catalysed by arginase: QQ992_17300, QQ992_17390.
  D-Fructose 1,6-bisphosphate <=> D-Glyceraldehyde 3-phosphate. D-Fructose 1,6-bisphosphate <=> Glycerone phosphate + D-Glyceraldehyde 3-phosphate (R01068, EC 4.1.2.13). Catalysed by fructose-bisphosphate aldolase, class II: fba (QQ992_25740).
  L-Arogenate => L-Phenylalanine. L-Arogenate <=> L-Phenylalanine + H2O + CO2 (R00691, EC 4.2.1.51). Catalysed by chorismate mutase / prephenate dehydratase: pheA.
  D-Ribose 5-phosphate => 5-Phospho-alpha-D-ribose 1-diphosphate. ATP + D-Ribose 5-phosphate <=> AMP + 5-Phospho-alpha-D-ribose 1-diphosphate (R01049, EC 2.7.6.1). Catalysed by ribose-phosphate pyrophosphokinase: QQ992_04030.
  L-Aspartate 4-semialdehyde => L-2,4-Diaminobutanoate. L-Glutamate + L-Aspartate 4-semialdehyde <=> 2-Oxoglutarate + L-2,4-Diaminobutanoate (R06977, EC 2.6.1.76). Catalysed by diaminobutyrate-2-oxoglutarate transaminase: QQ992_19500.
  Pyruvate => Oxaloacetate. ATP + Pyruvate + HCO3- <=> ADP + Orthophosphate + Oxaloacetate (R00344, EC 6.4.1.1). Catalysed by pyruvate carboxylase subunit A: QQ992_27745; pyruvate carboxylase subunit B: oadA (QQ992_27740).
  3-Methyl-2-oxobutanoic acid => alpha-Isopropylmalate. alpha-Isopropylmalate + CoA <=> Acetyl-CoA + 3-Methyl-2-oxobutanoic acid + H2O (R01213, EC 2.3.3.13). Catalysed by 2-isopropylmalate synthase: leuA (QQ992_05405).
  alpha-Isopropylmalate => (2R,3S)-3-Isopropylmalate. (2R,3S)-3-Isopropylmalate <=> alpha-Isopropylmalate (R10170, EC 4.2.1.33). Catalysed by 3-isopropylmalate/(R)-2-methylmalate dehydratase large subunit: leuC; 3-isopropylmalate/(R)-2-methylmalate dehydratase small subunit: leuD.
  (2R,3S)-3-Isopropylmalate => 4-Methyl-2-oxopentanoate. (2R,3S)-3-Isopropylmalate + NAD+ <=> 4-Methyl-2-oxopentanoate + CO2 + NADH + H+ (R10052, EC 1.1.1.85). Catalysed by 3-isopropylmalate dehydrogenase: leuB.
  L-Aspartate <=> Oxaloacetate. L-Aspartate + 2-Oxoglutarate <=> Oxaloacetate + L-Glutamate (R00355, EC 2.6.1.1). Catalysed by aspartate aminotransferase: QQ992_12890, QQ992_14555, QQ992_15870.
  L-Aspartate => L-Asparagine. ATP + L-Aspartate + L-Glutamine + H2O <=> AMP + Diphosphate + L-Asparagine + L-Glutamate (R00578, EC 6.3.5.4). Catalysed by asparagine synthase (glutamine-hydrolysing): QQ992_06830.
  L-Glutamate => L-Glutamine. ATP + L-Glutamate + Ammonia <=> ADP + Orthophosphate + L-Glutamine (R00253, EC 6.3.1.2). Catalysed by glutamine synthetase: QQ992_08850, glnT (QQ992_10845), QQ992_13325, QQ992_20320, QQ992_20925, glnA (QQ992_26175), QQ992_26915, QQ992_26920, QQ992_27510.
  L-Glutamine => L-Glutamate. 2 L-Glutamate + NADP+ <=> L-Glutamine + 2-Oxoglutarate + NADPH + H+ (R00114, EC 1.4.1.13). Catalysed by glutamate synthase (NADPH) large chain: gltB (QQ992_26375); glutamate synthase (NADPH) small chain: QQ992_26370.
  L-Threonine <=> Glycine. L-Threonine <=> Glycine + Acetaldehyde (R00751, EC 4.1.2.48). Catalysed by threonine aldolase: QQ992_01575.
  Glycine <=> L-Serine. 5,10-Methylenetetrahydrofolate + Glycine + H2O <=> Tetrahydrofolate + L-Serine (R00945, EC 2.1.2.1). Catalysed by glycine hydroxymethyltransferase: QQ992_01580, glyA (QQ992_03700).
  L-Serine => Pyruvate. L-Serine <=> Pyruvate + Ammonia (R00220, EC 4.3.1.17, 4.3.1.19). Catalysed by L-serine dehydratase: QQ992_01440, QQ992_05195, QQ992_13350; threonine dehydratase: ilvA.
  L-Ornithine => L-Proline. L-Ornithine <=> L-Proline + Ammonia (R00671, EC 4.3.1.12). Catalysed by ornithine cyclodeaminase: QQ992_11585.
  2-Oxoglutarate <=> L-Glutamate. L-Alanine + 2-Oxoglutarate <=> Pyruvate + L-Glutamate (R00258, EC 2.6.1.2). Catalysed by alanine-synthesizing transaminase: QQ992_07490.
  (S)-1-Pyrroline-5-carboxylate => L-Proline. L-Proline + NAD+ <=> (S)-1-Pyrroline-5-carboxylate + NADH + H+ (R01248, EC 1.5.1.2). Catalysed by pyrroline-5-carboxylate reductase: proC.
  O-Phospho-L-serine => L-Cysteine. O-Phospho-L-serine + Hydrogen sulfide <=> L-Cysteine + Orthophosphate (R07274, EC 2.5.1.47). Catalysed by cysteine synthase: cysK.
  L-Phenylalanine => L-Tyrosine. Tetrahydrobiopterin + L-Phenylalanine + Oxygen <=> Dihydrobiopterin + L-Tyrosine + H2O (R01795, EC 1.14.16.1). Catalysed by phenylalanine-4-hydroxylase: phhA (QQ992_20625).
  O-Acetyl-L-serine => S-Sulfo-L-cysteine. O-Acetyl-L-serine + Thiosulfate <=> S-Sulfo-L-cysteine + Acetate (R03132, EC 2.5.1.144). Catalysed by S-sulfo-L-cysteine synthase (O-acetyl-L-serine-dependent): cysM (QQ992_06345).
  L-Histidinol => L-Histidine. L-Histidinol + 2 NAD+ + H2O <=> L-Histidine + 2 NADH + 2 H+ (R01158, EC 1.1.1.23). Catalysed by histidinol dehydrogenase: hisD.
  L-Leucine <=> 4-Methyl-2-oxopentanoate. L-Leucine + 2-Oxoglutarate <=> 4-Methyl-2-oxopentanoate + L-Glutamate (R01090, EC 2.6.1.42). Catalysed by branched-chain amino acid aminotransferase: QQ992_11720.

## Modules complete in this genome
  Valine/isoleucine biosynthesis, pyruvate => valine / 2-oxobutanoate => isoleucine (M00019)
  Serine biosynthesis, glycerate-3P => serine (M00020)
  Cysteine biosynthesis, serine => cysteine (M00021)
  Shikimate pathway, phosphoenolpyruvate + erythrose-4P => chorismate (M00022)
  Tryptophan biosynthesis, chorismate => tryptophan (M00023)
  Phenylalanine biosynthesis, chorismate => phenylpyruvate => phenylalanine (M00024)
  Histidine biosynthesis, PRPP => histidine (M00026)
  Ornithine biosynthesis, glutamate => ornithine (M00028)
  Tyrosine biosynthesis, chorismate => arogenate => tyrosine (M00040)
  Citrate cycle, first carbon oxidation, oxaloacetate => 2-oxoglutarate (M00010)
  Glycolysis, core module involving three-carbon compounds (M00002)
  PRPP biosynthesis, ribose-5P => PRPP (M00005)
  Pentose phosphate pathway, non-oxidative phase, fructose-6P => ribose-5P (M00007)
  Proline biosynthesis, glutamate => proline (M00015)
  Lysine biosynthesis, succinyl-DAP pathway, aspartate => lysine (M00016)
  Threonine biosynthesis, aspartate => homoserine => threonine (M00018)
  Isoleucine biosynthesis, threonine => 2-oxobutanoate => isoleucine (M00570)
  Leucine biosynthesis, 2-oxoisovalerate => 2-oxoisocaproate (M00432)
  Arginine biosynthesis, ornithine => arginine (M00844)
